Snodgrassella_alvi_wkB2GF (mSoraya/microbial_interactions): Pyruvate metabolism
Organism: Snodgrassella alvi wkB2
9 reactions and 9 genes.
The model file names no subsystems; reactions are grouped by the subsystem or pathway that their identifiers have in BiGG, VMH, KEGG or MetaCyc, so a group may be only a fragment of its pathway.

- Acetate + ATP <=> Acetyl phosphate + ADP in the cytosol. Acetate kinase (EC 2.7.2.15), encoded by SALWKB2_RS06815 [WP_025330927_1].
- Acetyl-CoA + Phosphate <=> Acetyl phosphate + CoA in the cytosol. Phosphotransacetylase (EC 2.3.1.8), encoded by pta [WP_025331603_1].
- Acetate + ATP + CoA => Acetyl-CoA + AMP + Diphosphate in the cytosol. Acetyl-CoA synthetase (EC 6.2.1.1), encoded by WP_080690427.1.
- Acetate + Succinyl-CoA <=> Acetyl-CoA + Succinate in the cytosol. Succinyl-CoA:acetate CoA transferase (EC 2.8.3.18), encoded by SALWKB2_RS03080 [WP_025330222_1].
- FAD + L-Malate => FADH2 + Oxaloacetate in the cytosol. (S)-Malate:(acceptor) oxidoreductase (EC 1.1.5.4), encoded by mqo [WP_025330009_1].
- Reduced glutathione + D-Lactaldehyde + NAD+ <=> H+ + (R)-S-Lactoylglutathione + NADH in the cytosol. D-Lactaldehyde NAD+ oxidoreductase (glutathione-formylating), encoded by SALWKB2_RS10565 [WP_025331646_1].
- D-Lactate + NAD+ <=> H+ + NADH + Pyruvate in the cytosol. D-lactate dehydrogenase (EC 1.1.1.28), encoded by dld [WP_025331741_1].
- Acetaldehyde + H+ + NADH => Ethanol + NAD+ in the cytosol. Alcohol dehydrogenase  reverse rxn  acetaldehyde   ethanol (EC 1.1.1.71), encoded by adhP [WP_025330295_1] or acuI [WP_025331295_1].
- Ethanol + NAD+ <=> Acetaldehyde + H+ + NADH in the cytosol. Alcohol dehydrogenase (ethanol) (EC 1.1.1.71), encoded by adhP [WP_025330295_1] or acuI [WP_025331295_1] or SALWKB2_RS10565 [WP_025331646_1].

Genes: SALWKB2_RS06815, WP_080690427.1, adhP, acuI, SALWKB2_RS10565, mqo, dld, pta, SALWKB2_RS03080